One subsystem of bin.3.permissive (franciscozorrilla/metaGEM), a genome-scale metabolic model of an organism or community that the file does not name: 10 reactions and 5 genes.
The model file names no subsystems; reactions are grouped by the subsystem or pathway that their identifiers have in BiGG, VMH, KEGG or MetaCyc, so a group may be only a fragment of its pathway.

1. Acetolactate synthase, EC 2.2.1.6
   H+ + 2 Pyruvate → (S)-2-Acetolactate + CO2  (cytosol)
   Genes: NODE_187_length_3000_cov_3_928014

2. Ketol-acid reductoisomerase (2,3-dihydroxy-3-methylbutanoate), EC 1.1.1.86
   (R)-2,3-Dihydroxy-3-methylbutanoate + NADP+ ⇌ (S)-2-Acetolactate + H+ + NADPH  (cytosol)

3. Dihydroxy-acid dehydratase (2,3-dihydroxy-3-methylbutanoate), EC 4.2.1.9
   (R)-2,3-Dihydroxy-3-methylbutanoate → 3-Methyl-2-oxobutanoate + H2O  (cytosol)
   Genes: NODE_353_length_1713_cov_6_065139 or NODE_50_length_5545_cov_4_628233

4. Valine transaminase, EC 2.6.1.6
   2-Oxoglutarate + L-Valine ⇌ 3-Methyl-2-oxobutanoate + L-Glutamate  (cytosol)
   Genes: NODE_76_length_4532_cov_4_176011

5. Isoleucine transaminase, EC 2.6.1.42
   2-Oxoglutarate + L-Isoleucine ⇌ (S)-3-Methyl-2-oxopentanoate + L-Glutamate  (cytosol)
   Genes: NODE_76_length_4532_cov_4_176011

6. Leucine transaminase, EC 2.6.1.67
   2-Oxoglutarate + L-Leucine ⇌ 4-Methyl-2-oxopentanoate + L-Glutamate  (cytosol)
   Genes: NODE_76_length_4532_cov_4_176011

7. L-threonine deaminase, EC 4.3.1.19
   L-Threonine → 2-Oxobutanoate + Ammonium  (cytosol)
   Genes: NODE_433_length_1386_cov_4_482344

8. 2-aceto-2-hydroxybutanoate synthase, EC 2.2.1.6
   2-Oxobutanoate + H+ + Pyruvate → (S)-2-Aceto-2-hydroxybutanoate + CO2  (cytosol)
   Genes: NODE_187_length_3000_cov_3_928014

9. Ketol-acid reductoisomerase (2-Acetolactate), EC 1.1.1.86
   (S)-2-Aceto-2-hydroxybutanoate + H+ + NADPH ⇌ (R)-2,3-Dihydroxy-3-methylpentanoate + NADP+  (cytosol)

10. Dihydroxy-acid dehydratase (2,3-dihydroxy-3-methylpentanoate), EC 4.2.1.9
   (R)-2,3-Dihydroxy-3-methylpentanoate → (S)-3-Methyl-2-oxopentanoate + H2O  (cytosol)
   Genes: NODE_353_length_1713_cov_6_065139 or NODE_50_length_5545_cov_4_628233

Subsystem: Valine, leucine, and isoleucine metabolism